FNED7-bin-2 (celawson87/reverseEcology): Purine metabolism
Organism: an organism or community that the file does not name
41 reactions and 32 genes.
The model file names no subsystems; reactions are grouped by the subsystem or pathway that their identifiers have in BiGG, VMH, KEGG or MetaCyc, so a group may be only a fragment of its pathway.

1. ATP:AMP phosphotransferase (rxn00097_c), EC 2.7.4.3
   ATP + AMP + H+ <-> 2 ADP  (cytosol)
   Genes: FNED7-bin-2_CDS_2189

2. 1-(5-Phospho-D-ribosyl)-5-amino-4-imidazolecarboxylate carboxy-lyase (rxn02938_c), EC 4.1.1.21
   H+ + 5'-Phosphoribosyl-4-carboxy-5-aminoimidazole -> CO2 + AIR  (cytosol)
   Genes: (FNED7-bin-2_CDS_2113 and FNED7-bin-2_CDS_2114) or FNED7-bin-2_CDS_2114 or FNED7-bin-2_CDS_2113

3. 2 Formamido N1 5 phosphoribosylacetamidine cyclo ligase ADP forming (rxn02937_c), EC 6.3.3.1
   ATP + 5'-Phosphoribosylformylglycinamidine <-> ADP + Phosphate + H+ + AIR  (cytosol)
   Genes: FNED7-bin-2_CDS_2249 or FNED7-bin-2_CDS_2249

4. Adenosine ribohydrolase (rxn00927_c), EC 3.2.2.1, 3.2.2.7, 3.2.2.8
   H2O + Adenosine <-> D-Ribose + Adenine  (cytosol)
   Genes: FNED7-bin-2_CDS_2080

5. AMP diphosphate phospho D ribosyltransferase (rxn00139_c), EC 2.4.2.7, 2.4.2.8
   PRPP + Adenine -> PPi + AMP + H+  (cytosol)
   Genes: FNED7-bin-2_CDS_2834

6. Adenosine phosphate alpha D ribosyltransferase (rxn01138_c), EC 2.4.2.1
   Phosphate + Adenosine <-> Adenine + Ribose 1-phosphate  (cytosol)
   Genes: FNED7-bin-2_CDS_2121

7. Deoxyadenosine:orthophosphate ribosyltransferase (rxn01859_c), EC 2.4.2.1
   Phosphate + Deoxyadenosine <-> Adenine + deoxyribose-1-phosphate  (cytosol)
   Genes: FNED7-bin-2_CDS_2121

8. Deoxyguanosine:orthophosphate ribosyltransferase (rxn01446_c), EC 2.4.2.1, 2.4.2.4
   Phosphate + Deoxyguanosine <-> Guanine + deoxyribose-1-phosphate  (cytosol)
   Genes: FNED7-bin-2_CDS_2121

9. guanosine phosphate alpha D ribosyltransferase (rxn01548_c), EC 2.4.2.1, 2.4.2.15
   Phosphate + Guanosine <-> Guanine + Ribose 1-phosphate  (cytosol)
   Genes: FNED7-bin-2_CDS_2121

10. GMP diphosphate 5 phospho alpha D ribosyltransferase (rxn00915_c), EC 2.4.2.22, 2.4.2.7, 2.4.2.8
   PRPP + Guanine -> PPi + H+ + GMP  (cytosol)
   Genes: FNED7-bin-2_CDS_2359

11. ATP GMP phosphotransferase (rxn00239_c), EC 2.7.4.8
   ATP + H+ + GMP <-> ADP + GDP  (cytosol)
   Genes: FNED7-bin-2_CDS_2618 or FNED7-bin-2_CDS_2618

12. Guanine aminohydrolase (rxn01225_c), EC 3.5.4.3
   H2O + H+ + Guanine -> NH3 + XAN  (cytosol)
   Genes: FNED7-bin-2_CDS_2126

13. XMP:pyrophosphate phosphoribosyltransferase (rxn01544_c), EC 2.4.2.22, 2.4.2.8
   PRPP + XAN -> PPi + H+ + XMP  (cytosol)
   Genes: FNED7-bin-2_CDS_2359

14. Xanthosine-5'-phosphate:L-glutamine amido-ligase (AMP-forming) (rxn00917_c), EC 6.3.5.2
   H2O + ATP + L-Glutamine + XMP -> PPi + AMP + L-Glutamate + 3 H+ + GMP  (cytosol)
   Genes: FNED7-bin-2_CDS_2149

15. IMP:NAD+ oxidoreductase (rxn00834_c), EC 1.1.1.205
   H2O + NAD + IMP <-> NADH + H+ + XMP  (cytosol)
   Genes: FNED7-bin-2_CDS_2373 or FNED7-bin-2_CDS_2151 or FNED7-bin-2_CDS_2056

16. Xanthosine:orthophosphate ribosyltransferase (rxn01649_c), EC 2.4.2.-, 2.4.2.1
   Phosphate + Xanthosine <-> XAN + Ribose 1-phosphate  (cytosol)
   Genes: FNED7-bin-2_CDS_2121

17. inosine phosphate alpha D ribosyltransferase (rxn01358_c), EC 2.4.2.1, 2.4.2.15
   Phosphate + Inosine <-> HYXN + Ribose 1-phosphate  (cytosol)
   Genes: FNED7-bin-2_CDS_2121

18. IMP diphosphate phospho D ribosyltransferase (rxn00836_c), EC 2.4.2.8
   PRPP + HYXN -> PPi + H+ + IMP  (cytosol)
   Genes: FNED7-bin-2_CDS_2359

19. IMP:L-aspartate ligase (GDP-forming) (rxn00838_c), EC 6.3.4.4
   GTP + L-Aspartate + IMP -> Phosphate + GDP + 2 H+ + Adenylosuccinate  (cytosol)
   Genes: FNED7-bin-2_CDS_2239

20. N6 1 2 dicarboxyethylAMP AMP lyase fumarate forming (rxn00800_c), EC 4.3.2.2
   Adenylosuccinate <-> AMP + Fumarate  (cytosol)
   Genes: FNED7-bin-2_CDS_2241 or FNED7-bin-2_CDS_2241

21. 1 5 Phosphoribosyl 5 amino 4 N succinocarboxamide imidazole AMP lyase (rxn03136_c), EC 4.3.2.2
   SAICAR <-> H+ + Fumarate + AICAR  (cytosol)
   Genes: FNED7-bin-2_CDS_2241 or FNED7-bin-2_CDS_2241

22. 10 Formyltetrahydrofolate 5 phosphoribosyl 5 amino 4 imidazolecarboxamide formyltransferase (rxn03137_c), EC 2.1.2.3
   10-Formyltetrahydrofolate + AICAR <-> Tetrahydrofolate + FAICAR  (cytosol)
   Genes: FNED7-bin-2_CDS_2141 and FNED7-bin-2_CDS_2141

23. 10 Formyltetrahydrofolate 5 phosphoribosylglycinamide formyltransferase (rxn03004_c), EC 2.1.2.2
   10-Formyltetrahydrofolate + GAR <-> H+ + Tetrahydrofolate + N-Formyl-GAR  (cytosol)
   Genes: FNED7-bin-2_CDS_2142 or FNED7-bin-2_CDS_2142

24. 5 Phosphoribosylformylglycinamide L glutamine amido ligase ADP forming (rxn03084_c), EC 6.3.5.3
   H2O + ATP + L-Glutamine + N-Formyl-GAR -> ADP + Phosphate + L-Glutamate + H+ + 5'-Phosphoribosylformylglycinamidine  (cytosol)
   Genes: FNED7-bin-2_CDS_2244 and FNED7-bin-2_CDS_2243 and FNED7-bin-2_CDS_2245

25. IMP 1,2-hydrolase (decyclizing) (rxn00832_c), EC 2.1.2.3, 3.5.4.10
   H2O + IMP <-> FAICAR  (cytosol)
   Genes: FNED7-bin-2_CDS_2141 and FNED7-bin-2_CDS_2141

26. Deoxyinosine:orthophosphate ribosyltransferase (rxn01985_c), EC 2.4.2.1, 2.4.2.4
   Phosphate + Deoxyinosine <-> HYXN + deoxyribose-1-phosphate  (cytosol)
   Genes: FNED7-bin-2_CDS_2121

27. 5 phosphoribosylamine diphosphate phospho alpha D ribosyltransferase glutamate amidating (rxn00790_c), EC 2.4.2.14
   H2O + L-Glutamine + PRPP -> PPi + L-Glutamate + H+ + 5-Phosphoribosylamine  (cytosol)
   Genes: FNED7-bin-2_CDS_2247 or FNED7-bin-2_CDS_2248

28. 5-Phospho-D-ribosylamine:glycine ligase (ADP-forming) (rxn02895_c), EC 6.3.4.13
   ATP + Glycine + 5-Phosphoribosylamine -> ADP + Phosphate + H+ + GAR  (cytosol)
   Genes: FNED7-bin-2_CDS_2240

29. ATP GDP phosphotransferase (rxn00237_c), EC 2.7.4.6
   ATP + GDP <-> ADP + GTP  (cytosol)
   Genes: FNED7-bin-2_CDS_2453

30. ATP:(d)GMP phosphotransferase (rxn01509_c), EC 2.7.4.12, 2.7.4.8
   ATP + H+ + dGMP <-> ADP + dGDP  (cytosol)
   Genes: FNED7-bin-2_CDS_2618 or FNED7-bin-2_CDS_2618

31. ATP dGDP phosphotransferase (rxn01353_c), EC 2.7.4.6
   ATP + dGDP <-> ADP + dGTP  (cytosol)
   Genes: FNED7-bin-2_CDS_2453

32. dGTP triphosphohydrolase (rxn01352_c), EC 3.1.5.1
   H2O + dGTP <-> Deoxyguanosine + Triphosphate  (cytosol)
   Genes: FNED7-bin-2_CDS_1936

33. 1 5 Phosphoribosyl 5 amino 4 carboxyimidazole L aspartate ligase ADP forming (rxn03147_c), EC 6.3.2.6
   ATP + L-Aspartate + 5'-Phosphoribosyl-4-carboxy-5-aminoimidazole -> ADP + Phosphate + H+ + SAICAR  (cytosol)
   Genes: FNED7-bin-2_CDS_2242 or FNED7-bin-2_CDS_2249

34. ATP IDP phosphotransferase (rxn00515_c), EC 2.7.4.6
   ATP + IDP <-> ADP + ITP  (cytosol)
   Genes: FNED7-bin-2_CDS_2453

35. ATP GTP 3 diphosphotransferase (rxn00303_c), EC 2.7.6.5
   ATP + GTP <-> AMP + 2 H+ + Guanosine 5'-triphosphate,3'-diphosphate  (cytosol)
   Genes: FNED7-bin-2_CDS_2646 or FNED7-bin-2_CDS_1810

36. ATP dAMP phosphotransferase (rxn01127_c), EC 2.7.4.11, 2.7.4.3
   ATP + H+ + dAMP <-> ADP + dADP  (cytosol)
   Genes: FNED7-bin-2_CDS_2189

37. ATP dADP phosphotransferase (rxn00839_c), EC 2.7.4.6
   ATP + dADP <-> ADP + dATP  (cytosol)
   Genes: FNED7-bin-2_CDS_2453

38. ATP:adenosine 5'-phosphotransferase (rxn00134_c), EC 2.7.1.20, 2.7.1.74
   ATP + Adenosine <-> ADP + AMP + H+  (cytosol)
   Genes: FNED7-bin-2_CDS_2678 or FNED7-bin-2_CDS_2898

39. 5-Hydroxyisourate amidohydrolase (rxn04453_c), EC 3.5.2.17
   H2O + 5-Hydroxyisourate -> H+ + 5-Hydroxy-2-oxo-4-ureido-2,5-dihydro-1H-imidazole-5-carboxylate  (cytosol)
   Genes: FNED7-bin-2_CDS_2624

40. Deoxyadenosine aminohydrolase (rxn01858_c), EC 3.5.4.4
   H2O + H+ + Deoxyadenosine -> NH3 + Deoxyinosine  (cytosol)
   Genes: FNED7-bin-2_CDS_2126

41. Adenosine aminohydrolase (rxn01137_c), EC 3.5.4.4
   H2O + H+ + Adenosine -> NH3 + Inosine  (cytosol)
   Genes: FNED7-bin-2_CDS_2126

Genes: FNED7-bin-2_CDS_2359, FNED7-bin-2_CDS_2121, FNED7-bin-2_CDS_2241, FNED7-bin-2_CDS_2189, FNED7-bin-2_CDS_2113, FNED7-bin-2_CDS_2114, FNED7-bin-2_CDS_2149, FNED7-bin-2_CDS_2080, FNED7-bin-2_CDS_2834, FNED7-bin-2_CDS_2247, FNED7-bin-2_CDS_2248, FNED7-bin-2_CDS_2453, FNED7-bin-2_CDS_2239, FNED7-bin-2_CDS_1936, FNED7-bin-2_CDS_2618, FNED7-bin-2_CDS_2242, FNED7-bin-2_CDS_2249, FNED7-bin-2_CDS_2141, FNED7-bin-2_CDS_2240, FNED7-bin-2_CDS_2646, FNED7-bin-2_CDS_1810, FNED7-bin-2_CDS_2373, FNED7-bin-2_CDS_2151, FNED7-bin-2_CDS_2056, FNED7-bin-2_CDS_2244, FNED7-bin-2_CDS_2243, FNED7-bin-2_CDS_2245, FNED7-bin-2_CDS_2678, FNED7-bin-2_CDS_2898, FNED7-bin-2_CDS_2624, FNED7-bin-2_CDS_2126, FNED7-bin-2_CDS_2142